Pathway: Phosphotransferase system (PTS) - Escherichia coli O145:H28 RM13516 (EHEC)
KEGG pathway ecoh02060
Organism: Escherichia coli O145:H28 RM13516 (EHEC) (Prokaryotes > Bacteria > Enterobacteria > Escherichia)
The steps and any description are KEGG's general ones. This genome's genes are matched to them by orthology.
Class: Environmental Information Processing > Membrane transport

Interactions and regulation (reference wiring, genes placed by orthology):
  Key: -> activation, -| inhibition, => induced expression, =| repressed expression, --- binding, -+- dissociation, ..> indirect effect, -/- lost interaction, ... state change.
  ptsI -> ptsH/ECRM13516_4258 [ptsH] (phosphorylation)
  ptsH/ECRM13516_4258 [ptsH] -> the complex of crr + ptsG; nagE; the complex of malX/ECRM13516_3905 [malX] + crr; the complex of ascF + crr; the complex of treB + crr; the complex of murP + crr; the complex of celB + celA + celC; cmtB/cmtA/mtlA; the complex of manZ + manY + manX; the complex of ECRM13516_4882 [sorM] + ECRM13516_4883 [sorA] + ECRM13516_4884 [sorB] + ECRM13516_4885 [sorF]; the complex of agaV + ECRM13516_3900 [agaE] + ECRM13516_3899 [agaW] + ECRM13516_3901 [agaF]; ECRM13516_3901 [agaF]; the complex of srlE + srlB + srlA; the complex of gatB/ECRM13516_4255 [gatB] + gatC/ECRM13516_4256 [gatC] + gatA/ECRM13516_4254 [gatA]; the complex of ulaA/ulaA_2 + ptxA + sgaB/ECRM13516_0896 [ulaB] (phosphorylation)
  The complex of crr + ptsG is linked to D-Glucose 6-phosphate (relation type not given)
  The complex of manZ + manY + manX is linked to D-Mannose 6-phosphate (relation type not given)
  nagE is linked to N-Acetyl-D-glucosamine 6-phosphate (relation type not given)
  The complex of malX/ECRM13516_3905 [malX] + crr is linked to Maltose 6'-phosphate/D-Glucose 6-phosphate (relation type not given)
  The complex of ECRM13516_4882 [sorM] + ECRM13516_4883 [sorA] + ECRM13516_4884 [sorB] + ECRM13516_4885 [sorF] is linked to Sorbose 1-phosphate (relation type not given)
  The complex of ascF + crr is linked to Arbutin 6-phosphate/Salicin 6-phosphate/6-Phospho-beta-D-glucosyl-(1,4)-D-glucose (relation type not given)
  ECRM13516_3901 [agaF] is linked to D-Galactosamine 6-phosphate (relation type not given)
  The complex of agaV + ECRM13516_3900 [agaE] + ECRM13516_3899 [agaW] + ECRM13516_3901 [agaF] is linked to N-Acetyl-D-galactosamine 6-phosphate (relation type not given)
  The complex of murP + crr is linked to N-Acetylmuramic acid 6-phosphate (relation type not given)
  The complex of treB + crr is linked to alpha,alpha'-Trehalose 6-phosphate (relation type not given)
  The complex of gatB/ECRM13516_4255 [gatB] + gatC/ECRM13516_4256 [gatC] + gatA/ECRM13516_4254 [gatA] is linked to Galactitol 1-phosphate (relation type not given)
  The complex of srlE + srlB + srlA is linked to Sorbitol 6-phosphate (relation type not given)
  cmtB/cmtA/mtlA is linked to D-Mannitol 1-phosphate (relation type not given)
  The complex of ulaA/ulaA_2 + ptxA + sgaB/ECRM13516_0896 [ulaB] is linked to L-Ascorbate 6-phosphate (relation type not given)
  The complex of celB + celA + celC is linked to N,N'-Diacetylchitobiose 6'-phosphate/6-Phospho-beta-D-glucosyl-(1,4)-D-glucose (relation type not given)
  ptsI -> fruB/ptsH/ECRM13516_4258 [ptsH] (phosphorylation)
  fruB/ptsH/ECRM13516_4258 [ptsH] -> fruA (phosphorylation)
  D-Glucose is linked to the complex of crr + ptsG (relation type not given)
  D-Mannose is linked to the complex of manZ + manY + manX (relation type not given)
  fruK is linked to beta-D-Fructose 1,6-bisphosphate (relation type not given)
  N-Acetyl-D-glucosamine is linked to nagE (relation type not given)
  Maltose/D-Glucose is linked to the complex of malX/ECRM13516_3905 [malX] + crr (relation type not given)
  Sorbose is linked to the complex of ECRM13516_4882 [sorM] + ECRM13516_4883 [sorA] + ECRM13516_4884 [sorB] + ECRM13516_4885 [sorF] (relation type not given)
  ptsP -> ptsO (phosphorylation)
  ptsO -> ptsN (phosphorylation)
  Arbutin/Salicin/Cellobiose is linked to the complex of ascF + crr (relation type not given)
  N-Acetyl-D-galactosamine is linked to the complex of agaV + ECRM13516_3900 [agaE] + ECRM13516_3899 [agaW] + ECRM13516_3901 [agaF] (relation type not given)
  D-Galactosamine is linked to ECRM13516_3901 [agaF] (relation type not given)
  Nitrogen is linked to ptsN (relation type not given)
  alpha,alpha-Trehalose is linked to the complex of treB + crr (relation type not given)
  N-Acetylmuramate is linked to the complex of murP + crr (relation type not given)
  D-Sorbitol is linked to the complex of srlE + srlB + srlA (relation type not given)
  Galactitol is linked to the complex of gatB/ECRM13516_4255 [gatB] + gatC/ECRM13516_4256 [gatC] + gatA/ECRM13516_4254 [gatA] (relation type not given)
  Mannitol is linked to cmtB/cmtA/mtlA (relation type not given)
  Ascorbate is linked to the complex of ulaA/ulaA_2 + ptxA + sgaB/ECRM13516_0896 [ulaB] (relation type not given)
  Cellobiose/Chitobiose is linked to the complex of celB + celA + celC (relation type not given)

Genes:
  ptsI (ECRM13516_3103): Phosphoenolpyruvate-protein phosphotransferase of PTS system [K08483; EC 2.7.3.9]
  ECRM13516_4258: Phosphotransferase system HPr enzyme [K02784]
  ptsH (ECRM13516_3102): Phosphotransferase system, phosphocarrier protein HPr [K02784]
  crr (ECRM13516_3104): PTS system, glucose-specific IIA component [K02777; EC 2.7.1.-]
  ptsG (ECRM13516_1350): PTS system, glucose-specific IIB component / PTS system, glucose-specific IIC component [K02779; EC 2.7.1.199]
  nagE (ECRM13516_0647): PTS system, N-acetylglucosamine-specific IIA component [K02804; EC 2.7.1.193]
  malX (ECRM13516_2015): PTS system, maltose and glucose-specific IIC component / PTS system, maltose and glucose-specific IIB component [K02791; EC 2.7.1.199, 2.7.1.208]
  ECRM13516_3905: PTS system, maltose and glucose-specific IIC component / PTS system, maltose and glucose-specific IIB component [K02791; EC 2.7.1.199, 2.7.1.208]
  ascF (ECRM13516_3428): PTS system, arbutin-, cellobiose-, and salicin-specific IIBC component [K02753; EC 2.7.1.-]
  ECRM13516_4536: PTS system, maltose and glucose-specific IIC component / PTS system, maltose and glucose-specific IIB component [K02750; EC 2.7.1.208, 2.7.1.-]
  treB (ECRM13516_5107): PTS system, trehalose-specific IIB component / PTS system, trehalose-specific IIC component [K02819; EC 2.7.1.201]
  murP (ECRM13516_3115): PTS system, sucrose-specific IIB component / PTS system, sucrose-specific IIC component [K11192; EC 2.7.1.192]
  cmtB (ECRM13516_3661): PTS system, mannitol-specific cryptic IIA component [K02798; EC 2.7.1.197]
  cmtA (ECRM13516_3660): PTS system, mannitol-specific cryptic IIB component / PTS system, mannitol-specific cryptic IIC component [K02800; EC 2.7.1.197]
  mtlA (ECRM13516_4386): PTS system, mannitol-specific IIC component / PTS system, mannitol-specific IIB component / PTS system, mannitol-specific IIA component [K02800; EC 2.7.1.197]
  celC (ECRM13516_2138): PTS system, chitobiose-specific IIA component [K02759; EC 2.7.1.196, 2.7.1.205]
  celA (ECRM13516_2140): PTS system, chitobiose-specific IIB component [K02760; EC 2.7.1.196, 2.7.1.205]
  celB (ECRM13516_2139): PTS system, chitobiose-specific IIC component [K02761]
  manX (ECRM13516_2224): PTS system, mannose-specific IIA component / PTS system, mannose-specific IIB component [K02794; EC 2.7.1.191]
  manY (ECRM13516_2225): PTS system, mannose-specific IIC component [K02795]
  manZ (ECRM13516_2226): PTS system, mannose-specific IID component [K02796]
  ECRM13516_4885: PTS system, sorbose-specific IIA component [K02812; EC 2.7.1.206]
  ECRM13516_4884: PTS system, sorbose-specific IIB component [K02813; EC 2.7.1.206]
  ECRM13516_4883: PTS system, sorbose-specific IIC component [K02814]
  ECRM13516_4882: PTS system, sorbose-specific IID component [K02815]
  ECRM13516_3901: PTS system, N-acetylgalactosamine- and galactosamine-specific IIA component [K02744; EC 2.7.1.-]
  agaV (ECRM13516_3898): PTS system, N-acetylgalactosamine-specific IIB component [K02745; EC 2.7.1.-]
  ECRM13516_3899: PTS system, N-acetylgalactosamine-specific IIC component [K02746]
  ECRM13516_3900: PTS system, N-acetylgalactosamine-specific IID component [K02747]
  srlB (ECRM13516_3417): PTS system, glucitol/sorbitol-specific IIA component [K02781; EC 2.7.1.198]
  srlE (ECRM13516_3416): PTS system, glucitol/sorbitol-specific IIB component and second of two IIC components [K02782; EC 2.7.1.198]
  srlA (ECRM13516_3415): PTS system, glucitol/sorbitol-specific IIC component [K02783]
  gatA (ECRM13516_2723): PTS system, galactitol-specific IIA component [K02773; EC 2.7.1.200]
  ECRM13516_4254: Putative carbohydrate PTS system, IIA component [K02773; EC 2.7.1.200]
  gatB (ECRM13516_2722): PTS system, galactitol-specific IIB component [K02774; EC 2.7.1.200]
  ECRM13516_4255: Putative carbohydrate PTS system, IIB component [K02774; EC 2.7.1.200]
  gatC (ECRM13516_2721): PTS system, galactitol-specific IIC component [K02775]
  ECRM13516_4256: Putative carbohydrate PTS system, IIC component [K02775]
  ptxA (ECRM13516_5152): Ascorbate-specific PTS system, EIIA component [K02821; EC 2.7.1.194]
  ECRM13516_0896: Putative phosphotransferase enzyme II, B component [K02822; EC 2.7.1.194]
  sgaB (ECRM13516_5153): Ascorbate-specific PTS system, EIIB component [K02822; EC 2.7.1.194]
  ulaA (ECRM13516_0895): Transport protein SgaT, putative [K03475]
  ulaA_2 (ECRM13516_5154): Ascorbate-specific PTS system, EIIC component [K03475]
  fruB (ECRM13516_2871): Fructose-specific phosphocarrier protein HPr / PTS system, fructose-specific IIA component [K11183; EC 2.7.1.202]
  fruA (ECRM13516_2869): PTS system, fructose-specific IIB component / PTS system, fructose-specific IIC component [K02770; EC 2.7.1.202]
  fruK (ECRM13516_2870): 1-phosphofructokinase [K00882; EC 2.7.1.56]
  ptsP (ECRM13516_3556): Phosphocarrier protein kinase/phosphorylase, nitrogen regulation associated [K08484; EC 2.7.3.9]
  ptsO (ECRM13516_3969): Phosphocarrier protein, nitrogen regulation associated [K08485]
  ptsN (ECRM13516_3967): PTS IIA-like nitrogen-regulatory protein PtsN [K02806; EC 2.7.1.-]
